One subsystem of L_lactis_310 (DriesClose/Validation-PaRMMoSaHN), a genome-scale metabolic model of an organism or community that the file does not name: 6 reactions and 3 genes.

reaction | equation | compartment | EC | gene rule | PMID
Dodecanoyl-[acyl-carrier-protein] hydrolase | H2O + Dodecanoyl-ACP => H+ + ACP + ddca | cytosol | 3.1.2.21 | MAHDIM_00285 or MAHDIM_04885 or MAHDIM_05000 | -
fatty-acyl-ACP hydrolase | H2O + Decanoyl-ACP => H+ + ACP + Decanoate | cytosol | 3.1.2.14 | - | -
fatty-acyl-ACP hydrolase | H2O + Myristoyl-ACP => H+ + ACP + Myristic acid | cytosol | 3.1.2.14 | - | -
fatty-acyl-ACP hydrolase | H2O + Octanoyl-ACP => H+ + ACP + octanoate | cytosol | 3.1.2.14 | - | -
fatty-acyl-ACP hydrolase | H2O + Octadecanoyl-ACP => H+ + ACP + ocdca | cytosol | 3.1.2.14 | - | -
RXN-9548 | H2O + Stearoyl-[acyl-carrier protein] => H+ + ACP + ocdca | cytosol | 3.1.2.14 | - | -

Genes: MAHDIM_00285, MAHDIM_04885, MAHDIM_05000

Subsystem: mycobacterial sulfolipid biosynthesis